Vitamin B6 metabolism in Mycobacterium sp. (strain JLS)
Subsystem of Path2Models BMID000000141250, a genome-scale metabolic model of Mycobacterium sp. (strain JLS). It holds 16 reactions and 8 genes.
The model assigns no subsystems; reactions are grouped by the KEGG pathway of their KEGG reaction, so a group may be only a fragment of its pathway. Arrows are two-way because the pipeline did not curate directions.

1. Pyridoxamine-5'-phosphate:oxygen oxidoreductase (deaminating) (MNXR4532_i), EC 1.4.3.5
   H2O + pyridoxamine 5'-phosphate(1-) + dioxygen ⇌ NH4(+) + pyridoxal 5'-phosphate + hydrogen peroxide  (intracellular)
   Genes: Mjls_4840 or MetaCyc_GHV3_4879_MONOMER

2. Pyridoxamine:oxygen oxidoreductase (deaminating) (MNXR14875_i), EC 1.4.3.5
   H2O + dioxygen + pyridoxaminium(1+) ⇌ NH4(+) + hydrogen peroxide + pyridoxal  (intracellular)
   Genes: Mjls_4840

3. Pyridoxine:oxygen oxidoreductase (deaminating) (MNXR4540_i), EC 1.1.3.12, 1.4.3.5
   dioxygen + pyridoxine ⇌ hydrogen peroxide + pyridoxal  (intracellular)
   Genes: Mjls_4840

4. Pyridoxine:NADP+ 4-oxidoreductase (MNXR6914_i), EC 1.1.1.65
   H(+) + pyridoxal + NADPH ⇌ pyridoxine + NADP(+)  (intracellular)
   Genes: Mjls_4840

5. ATP:pyridoxine 5'-phosphotransferase (MNXR4539_i), EC 2.7.1.-, 2.7.1.35
   H(+) + pyridoxine 5'-phosphate(2-) + ADP ⇌ ATP + pyridoxine  (intracellular)

6. ATP:pyridoxal 5'-phosphotransferase (MNXR4538_i), EC 2.7.1.35
   H(+) + pyridoxal 5'-phosphate + ADP ⇌ ATP + pyridoxal  (intracellular)

7. Pyridoxal 5-phosphate synthase (MNXR60414_i), EC 4.3.3.6
   H(+) + pyridoxal 5'-phosphate + 3 H2O + L-glutamate + phosphate ⇌ D-ribulose 5-phosphate(2-) + L-glutamine zwitterion + D-glyceraldehyde 3-phosphate  (intracellular)
   Genes: Mjls_2289 or Mjls_2287

8. Pyridoxine 5-phosphate:oxygen oxidoreductase (MNXR4138_i), EC 1.4.3.5
   dioxygen + pyridoxine 5'-phosphate(2-) ⇌ pyridoxal 5'-phosphate + hydrogen peroxide  (intracellular)
   Genes: Mjls_4840 or MetaCyc_GHV3_4879_MONOMER

9. ATP:pyridoxal 5'-phosphotransferase (MNXR4534_i), EC 2.7.1.35
   H(+) + pyridoxamine 5'-phosphate(1-) + ADP ⇌ ATP + pyridoxaminium(1+)  (intracellular)

10. R07406 (MNXR60406_i), EC 1.1.1.262
   2 H(+) + (2S)-2-amino-3-oxo-4-(phosphonatooxy)butanoate ⇌ 3-ammonio-2-oxopropyl phosphate(1-) + CO(2)  (intracellular)

11. pyridoxine 5'-phosphate synthase (MNXR8716_i), EC 2.6.99.2
   H(+) + 2 H2O + pyridoxine 5'-phosphate(2-) + phosphate ⇌ 3-ammonio-2-oxopropyl phosphate(1-) + 1-deoxy-D-xylulose 5-phosphate(2-)  (intracellular)

12. O-Phospho-4-hydroxy-L-threonine phospho-lyase (adding water) (MNXR239_i), EC 4.2.3.1
   H2O + 4-(phosphonooxy)-L-threonine ⇌ 4-hydroxy-L-threonine + phosphate  (intracellular)
   Genes: Mjls_3881

13. O-Phospho-4-hydroxy-L-threonine:2-oxoglutarate aminotransferase (MNXR32039_i), EC 2.6.1.52
   2-oxoglutarate + 4-(phosphonooxy)-L-threonine ⇌ (R)-3-hydroxy-2-oxo-4-(phosphonatoooxy)butanoate + L-glutamate  (intracellular)
   Genes: Mjls_4847 or MetaCyc_GHV3_4886_MONOMER

14. 4-phospho-D-erythronate:NAD+ 2-oxidoreductase (MNXR4160_i), EC 1.1.1.290
   H(+) + NADH(2-) + (R)-3-hydroxy-2-oxo-4-(phosphonatoooxy)butanoate ⇌ 4-O-phosphonato-D-erythronate(3-) + NAD(+)  (intracellular)
   Genes: MetaCyc_GHV3_1994_MONOMER

15. D-erythrose 4-phosphate:NAD+ oxidoreductase (MNXR1822_i), EC 1.2.1.72
   H2O + D-erythrose 4-phosphate(2-) + NAD(+) ⇌ 2 H(+) + NADH(2-) + 4-O-phosphonato-D-erythronate(3-)  (intracellular)

16. NAD-dependent threonine 4-phosphate dehydrogenase (MNXR56517_i), EC 1.1.1.262
   2 H(+) + NADH(2-) + (2S)-2-amino-3-oxo-4-(phosphonatooxy)butanoate ⇌ 4-(phosphonooxy)-L-threonine + NAD(+)  (intracellular)

Genes: Mjls_2289, Mjls_2287, Mjls_4840, MetaCyc_GHV3_4879_MONOMER, Mjls_3881, Mjls_4847, MetaCyc_GHV3_4886_MONOMER, MetaCyc_GHV3_1994_MONOMER